A KEGG organism pathway
Organism: Sphingomonas sp. NIC1 (Prokaryotes > Bacteria > Alphaproteobacteria > Sphingomonas)
Derived from the reference map by orthology, which does not show that the pathway is active here.

[Reactions]
- Cyclohexane-1-carboxylate => trans-4-Hydroxycyclohexanecarboxylate. Cyclohexane-1-carboxylate + 2 Reduced ferredoxin + Oxygen + 2 H+ <=> trans-4-Hydroxycyclohexanecarboxylate + 2 Oxidized ferredoxin + H2O (R13327, EC 1.14.15.40). Catalysed by 3-phenylpropionate/trans-cinnamate dioxygenase ferredoxin reductase component: A7E77_00450; ferredoxin, 2Fe-2S: A7E77_14660.
- 2-Hydroxymuconate <=> gamma-Oxalocrotonate (R03966, EC 5.3.2.6). Catalysed by 4-oxalocrotonate tautomerase: A7E77_10375.
- 3-Oxoadipyl-CoA => Succinyl-CoA + Acetyl-CoA. Succinyl-CoA + Acetyl-CoA <=> CoA + 3-Oxoadipyl-CoA (R00829, EC 2.3.1.16, 2.3.1.174). Catalysed by acetyl-CoA acyltransferase: A7E77_09335, A7E77_10415, A7E77_14480; 3-oxoadipyl-CoA thiolase: A7E77_13625.
- 3-Hydroxypimeloyl-CoA => 3-Oxopimeloyl-CoA. 3-Hydroxypimeloyl-CoA + NAD+ <=> 3-Oxopimeloyl-CoA + NADH + H+ (R05305, EC 1.1.1.35). Catalysed by 3-hydroxyacyl-CoA dehydrogenase: A7E77_01280, A7E77_14475.
- 3-Oxopimeloyl-CoA => Glutaryl-CoA. 3-Oxopimeloyl-CoA + CoA <=> Glutaryl-CoA + Acetyl-CoA (R05586, EC 2.3.1.16). Catalysed by acetyl-CoA acyltransferase: A7E77_09335, A7E77_10415, A7E77_14480.
- Glutaryl-CoA => Crotonoyl-CoA. Glutaryl-CoA + Electron-transferring flavoprotein <=> Crotonoyl-CoA + Reduced electron-transferring flavoprotein + CO2 (R02488, EC 1.3.8.6). Catalysed by glutaryl-CoA dehydrogenase: A7E77_11040.
- Crotonoyl-CoA => (S)-3-Hydroxybutanoyl-CoA. (S)-3-Hydroxybutanoyl-CoA <=> Crotonoyl-CoA + H2O (R03026, EC 4.2.1.17). Catalysed by enoyl-CoA hydratase: A7E77_03930.
- (S)-3-Hydroxybutanoyl-CoA => Acetoacetyl-CoA. (S)-3-Hydroxybutanoyl-CoA + NADP+ <=> Acetoacetyl-CoA + NADPH + H+ (R01976, EC 1.1.1.157). Catalysed by 3-hydroxybutyryl-CoA dehydrogenase: A7E77_06955.
- Acetoacetyl-CoA => Acetyl-CoA. 2 Acetyl-CoA <=> CoA + Acetoacetyl-CoA (R00238, EC 2.3.1.16, 2.3.1.9). Catalysed by acetyl-CoA C-acetyltransferase: A7E77_09335, A7E77_10415, A7E77_09120, A7E77_12100; acetyl-CoA acyltransferase: A7E77_09335, A7E77_10415, A7E77_14480.

This pathway is Benzoate degradation - Sphingomonas sp. NIC1.
KEGG pathway snj00362
Class: Metabolism > Xenobiotics biodegradation and metabolism
